Purine metabolism in Gracilinema caldarium DSM 7334
Subsystem of KBase model GCF_000219725.1, a genome-scale metabolic model of Gracilinema caldarium DSM 7334. It holds 51 reactions and 38 genes.
The model file names no subsystems; reactions are grouped by the subsystem or pathway that their identifiers have in BiGG, VMH, KEGG or MetaCyc, so a group may be only a fragment of its pathway.

reaction | equation | compartment | EC | gene rule | PMID
rxn00097_c0: ATP:AMP phosphotransferase | ATP + AMP + H+ ⇌ 2 ADP | cytosol | 2.7.4.3 | SPICA_RS10050 | -
rxn02938_c0: 1-(5-Phospho-D-ribosyl)-5-amino-4-imidazolecarboxylate carboxy-lyase | H+ + 5'-Phosphoribosyl-4-carboxy-5-aminoimidazole → CO2 + AIR | cytosol | 4.1.1.21 | (SPICA_RS12500 and SPICA_RS12495) or SPICA_RS12495 or SPICA_RS12500 | -
rxn01445_c0: 2'-Deoxyguanosine 5'-monophosphate phosphohydrolase | H2O + dGMP → Phosphate + Deoxyguanosine | cytosol | 3.1.3.5 | SPICA_RS00670 and SPICA_RS09395 | -
rxn01446_c0: Deoxyguanosine:orthophosphate ribosyltransferase | Phosphate + Deoxyguanosine ⇌ Guanine + deoxyribose-1-phosphate | cytosol | 2.4.2.1, 2.4.2.4 | SPICA_RS03830 and SPICA_RS01870 | -
rxn01548_c0: guanosine:phosphate alpha-D-ribosyltransferase | Phosphate + Guanosine ⇌ Guanine + Ribose 1-phosphate | cytosol | 2.4.2.1, 2.4.2.15 | SPICA_RS03830 and SPICA_RS01870 | -
rxn00915_c0: GMP:diphosphate 5-phospho-alpha-D-ribosyltransferase | PRPP + Guanine → PPi + H+ + GMP | cytosol | 2.4.2.22, 2.4.2.7, 2.4.2.8 | SPICA_RS05230 | -
rxn00913_c0: Guanosine 5'-monophosphate phosphohydrolase | H2O + GMP → Phosphate + Guanosine | cytosol | 3.1.3.5 | SPICA_RS00670 and SPICA_RS09395 | -
rxn00239_c0: ATP:GMP phosphotransferase | ATP + H+ + GMP → ADP + GDP | cytosol | 2.7.4.8 | - | -
rxn01358_c0: inosine:phosphate alpha-D-ribosyltransferase | Phosphate + Inosine ⇌ HYXN + Ribose 1-phosphate | cytosol | 2.4.2.1, 2.4.2.15 | SPICA_RS03830 and SPICA_RS01870 | -
rxn00836_c0: IMP:diphosphate phospho-D-ribosyltransferase | PRPP + HYXN → PPi + H+ + IMP | cytosol | 2.4.2.8 | SPICA_RS05230 | -
rxn00838_c0: IMP:L-aspartate ligase (GDP-forming) | GTP + L-Aspartate + IMP → Phosphate + GDP + 2 H+ + Adenylosuccinate | cytosol | 6.3.4.4 | SPICA_RS09410 | -
rxn00800_c0: N6-(1,2-dicarboxyethyl)AMP AMP-lyase (fumarate-forming) | Adenylosuccinate ⇌ AMP + Fumarate | cytosol | 4.3.2.2 | SPICA_RS09420 | -
rxn03136_c0: 1-(5'-Phosphoribosyl)-5-amino-4-(N-succinocarboxamide)-imidazole AMP-lyase | SAICAR ⇌ H+ + Fumarate + AICAR | cytosol | 4.3.2.2 | SPICA_RS09420 | -
rxn03137_c0: 10-Formyltetrahydrofolate:5'-phosphoribosyl-5-amino-4-imidazolecarboxamide formyltransferase | 10-Formyltetrahydrofolate + AICAR ⇌ Tetrahydrofolate + FAICAR | cytosol | 2.1.2.3 | SPICA_RS12265 | -
rxn03004_c0: 10-Formyltetrahydrofolate:5'-phosphoribosylglycinamide formyltransferase | 10-Formyltetrahydrofolate + GAR ⇌ H+ + Tetrahydrofolate + N-Formyl-GAR | cytosol | 2.1.2.2 | SPICA_RS12260 | -
rxn03084_c0: 5'-Phosphoribosylformylglycinamide:L-glutamine amido-ligase (ADP-forming) | H2O + ATP + L-Glutamine + N-Formyl-GAR → ADP + Phosphate + L-Glutamate + H+ + 5'-Phosphoribosylformylglycinamidine | cytosol | 6.3.5.3 | SPICA_RS12170 | -
rxn02937_c0: 2-(Formamido)-N1-(5-phosphoribosyl)acetamidine cyclo-ligase (ADP-forming) | ATP + 5'-Phosphoribosylformylglycinamidine → ADP + Phosphate + H+ + AIR | cytosol | 6.3.3.1 | - | -
rxn00832_c0: IMP 1,2-hydrolase (decyclizing) | H2O + IMP ⇌ FAICAR | cytosol | 2.1.2.3, 3.5.4.10 | SPICA_RS12265 | -
rxn00831_c0: Inosine 5'-monophosphate phosphohydrolase | H2O + IMP → Phosphate + Inosine | cytosol | 3.1.3.5, 3.1.3.99 | SPICA_RS00670 and SPICA_RS09395 | -
rxn00834_c0: IMP:NAD+ oxidoreductase | H2O + NAD + IMP ⇌ NADH + H+ + XMP | cytosol | 1.1.1.205 | SPICA_RS09415 | -
rxn00917_c0: Xanthosine-5'-phosphate:L-glutamine amido-ligase (AMP-forming) | H2O + ATP + L-Glutamine + XMP → PPi + AMP + L-Glutamate + 3 H+ + GMP | cytosol | 6.3.5.2 | SPICA_RS09405 | -
rxn01961_c0: Xanthosine 5'-phosphate phosphohydrolase | H2O + XMP → Phosphate + Xanthosine | cytosol | 3.1.3.5 | SPICA_RS00670 and SPICA_RS09395 | -
rxn01649_c0: Xanthosine:orthophosphate ribosyltransferase | Phosphate + Xanthosine ⇌ XAN + Ribose 1-phosphate | cytosol | 2.4.2.-, 2.4.2.1 | SPICA_RS03830 and SPICA_RS01870 | -
rxn01297_c0: hypoxanthine:NAD+ oxidoreductase | H2O + NAD + HYXN ⇌ NADH + H+ + XAN | cytosol | 1.17.1.4 | (SPICA_RS14660 and SPICA_RS14665 and SPICA_RS14670) or SPICA_RS03110 | -
rxn01522_c0: xanthine:NAD+ oxidoreductase | H2O + NAD + XAN → NADH + H+ + Urate | cytosol | 1.1.1.204, 1.17.1.4 | SPICA_RS14660 and SPICA_RS14665 and SPICA_RS14670 and SPICA_RS03110 | -
rxn01544_c0: XMP:pyrophosphate phosphoribosyltransferase | PRPP + XAN → PPi + H+ + XMP | cytosol | 2.4.2.22, 2.4.2.8 | SPICA_RS05230 | -
rxn01138_c0: Adenosine:phosphate alpha-D-ribosyltransferase | Phosphate + Adenosine ⇌ Adenine + Ribose 1-phosphate | cytosol | 2.4.2.1 | SPICA_RS03830 and SPICA_RS01870 | -
rxn00926_c0: Adenine aminohydrolase | H2O + H+ + Adenine → NH3 + HYXN | cytosol | 3.5.4.2 | SPICA_RS12825 | -
rxn01985_c0: Deoxyinosine:orthophosphate ribosyltransferase | Phosphate + Deoxyinosine ⇌ HYXN + deoxyribose-1-phosphate | cytosol | 2.4.2.1, 2.4.2.4 | SPICA_RS03830 and SPICA_RS01870 | -
rxn01859_c0: Deoxyadenosine:orthophosphate ribosyltransferase | Phosphate + Deoxyadenosine ⇌ Adenine + deoxyribose-1-phosphate | cytosol | 2.4.2.1 | SPICA_RS03830 and SPICA_RS01870 | -
rxn00139_c0: AMP:diphosphate phospho-D-ribosyltransferase | PRPP + Adenine → PPi + AMP + H+ | cytosol | 2.4.2.7, 2.4.2.8 | SPICA_RS03935 | -
rxn05234_c0: 2'-Deoxyguanosine 5'-triphosphate:oxydized-thioredoxin 2'-oxidoreductase | GTP + trdrd → H2O + dGTP + trdox | cytosol | 1.17.4.2 | SPICA_RS05610 and SPICA_RS05615 | -
rxn01353_c0: ATP:dGDP phosphotransferase | ATP + dGDP ⇌ ADP + dGTP | cytosol | 2.7.4.6 | SPICA_RS02530 and SPICA_RS04235 | -
rxn04457_c0: rxn04457 | 5-Hydroxy-2-oxo-4-ureido-2,5-dihydro-1H-imidazole-5-carboxylate → CO2 + (R)-Allantoin | cytosol | - | - | -
rxn00790_c0: 5-phosphoribosylamine:diphosphate phospho-alpha-D-ribosyltransferase (glutamate-amidating) | H2O + L-Glutamine + PRPP → PPi + L-Glutamate + H+ + 5-Phosphoribosylamine | cytosol | 2.4.2.14 | SPICA_RS12250 | -
rxn02895_c0: 5-Phospho-D-ribosylamine:glycine ligase (ADP-forming) | ATP + Glycine + 5-Phosphoribosylamine → ADP + Phosphate + H+ + GAR | cytosol | 6.3.4.13 | SPICA_RS12270 | -
rxn00237_c0: ATP:GDP phosphotransferase | ATP + GDP ⇌ ADP + GTP | cytosol | 2.7.4.6 | SPICA_RS04235 and SPICA_RS02530 | -
rxn00132_c0: Adenosine 5'-monophosphate phosphohydrolase | H2O + AMP → Phosphate + Adenosine | cytosol | 3.1.3.5 | SPICA_RS00670 and SPICA_RS09395 | -
rxn01137_c0: Adenosine aminohydrolase | H2O + H+ + Adenosine → NH3 + Inosine | cytosol | 3.5.4.4 | SPICA_RS02130 | -
rxn03147_c0: 1-(5-Phosphoribosyl)-5-amino-4-carboxyimidazole:L-aspartate ligase (ADP-forming) | ATP + L-Aspartate + 5'-Phosphoribosyl-4-carboxy-5-aminoimidazole → ADP + Phosphate + H+ + SAICAR | cytosol | 6.3.2.6 | SPICA_RS12245 | -
rxn00515_c0: ATP:IDP phosphotransferase | ATP + IDP ⇌ ADP + ITP | cytosol | 2.7.4.6 | SPICA_RS02530 and SPICA_RS04235 | -
rxn00775_c0: ADPribose ribophosphohydrolase | H2O + ADPribose → AMP + 2 H+ + ribose-5-phosphate | cytosol | 3.6.1.-, 3.6.1.13, 3.6.1.21 | SPICA_RS02195 | -
rxn00303_c0: ATP:GTP 3'-diphosphotransferase | ATP + GTP ⇌ AMP + 2 H+ + Guanosine 5'-triphosphate,3'-diphosphate | cytosol | 2.7.6.5 | SPICA_RS02110 | -
rxn00065_c0: ATP diphosphate-lyase (cyclizing; 3',5'-cyclic-AMP-forming) | ATP → PPi + H+ + cAMP | cytosol | 4.6.1.1 | (SPICA_RS11395 and SPICA_RS05070 and SPICA_RS07185 and SPICA_RS14825 and SPICA_RS01610 and SPICA_RS06270 and SPICA_RS07025) or (SPICA_RS05070 and SPICA_RS07185 and SPICA_RS11395 and SPICA_RS14825 and SPICA_RS01610 and SPICA_RS06270 and SPICA_RS07025) | -
rxn01127_c0: ATP:dAMP phosphotransferase | ATP + H+ + dAMP ⇌ ADP + dADP | cytosol | 2.7.4.11, 2.7.4.3 | SPICA_RS10050 | -
rxn00839_c0: ATP:dADP phosphotransferase | ATP + dADP ⇌ ADP + dATP | cytosol | 2.7.4.6 | SPICA_RS02530 and SPICA_RS04235 | -
rxn02521_c0: 2',3'-Cyclic AMP 3'-nucleotidohydrolase | H2O + 2',3'-Cyclic AMP → H+ + 3'-AMP | cytosol | 3.1.4.16 | SPICA_RS09395 | -
rxn03483_c0: 2',3'-Cyclic GMP 3'-nucleotidohydrolase | H2O + 2',3'-Cyclic GMP → H+ + Gp | cytosol | 3.1.4.16 | SPICA_RS09395 | -
rxn01507_c0: 2'-Deoxyadenosine 5'-monophosphate phosphohydrolase | H2O + dAMP → Phosphate + Deoxyadenosine | cytosol | 3.1.3.5 | SPICA_RS00670 and SPICA_RS09395 | -
rxn01858_c0: Deoxyadenosine aminohydrolase | H2O + H+ + Deoxyadenosine → NH3 + Deoxyinosine | cytosol | 3.5.4.4 | SPICA_RS02130 | -
rxn05232_c0: 2'-Deoxyadenosine 5'-triphosphate:oxydized-thioredoxin 2'-oxidoreductase | ATP + trdrd → H2O + dATP + trdox | cytosol | 1.17.4.2 | SPICA_RS05610 and SPICA_RS05615 | -